bin_7_metaspades (gzampieri/coco_paper): Glutamate metabolism
Organism: an organism or community that the file does not name
3 reactions and 3 genes.
The model file names no subsystems; reactions are grouped by the subsystem or pathway that their identifiers have in BiGG, VMH, KEGG or MetaCyc, so a group may be only a fragment of its pathway.

reaction | equation | compartment | EC | gene rule | PMID
GLNS: Glutamine synthetase | ATP + L-Glutamate + Ammonium -> ADP + L-Glutamine + H+ + Phosphate | cytosol | 6.3.1.2 | bin_7_metaspades__1_330 | -
GLUSy: Glutamate synthase (NADPH) | 2-Oxoglutarate + L-Glutamine + H+ + Nicotinamide adenine dinucleotide phosphate - reduced -> 2 L-Glutamate + Nicotinamide adenine dinucleotide phosphate | cytosol | 1.4.1.13 | bin_7_metaspades__2_28 | -
GLUDxi: Glutamate dehydrogenase  NAD | L-Glutamate + H2O + Nicotinamide adenine dinucleotide -> 2-Oxoglutarate + H+ + Nicotinamide adenine dinucleotide - reduced + Ammonium | cytosol | 1.4.1.4 | bin_7_metaspades__2_252 | -

Genes: bin_7_metaspades__1_330, bin_7_metaspades__2_252, bin_7_metaspades__2_28